AGORA2 Escherichia coli P0299917 2: ROS detoxification
Organism: Escherichia coli P0299917 2
3 reactions and 6 genes.

reaction | equation | compartment | EC | gene rule | PMID
SPODM: Superoxide Dismutase | 2 H+ + 2 superoxide → Hydrogen peroxide + O2 | cytosol | 1.15.1.1 | ECP02999172_RS22345 or ECP02999172_RS10210 or ECP02999172_RS10160 | -
THIORDXi: hydrogen peroxide reductase (thioredoxin) | Hydrogen peroxide + Reduced thioredoxin → 2 H2O + Oxidized thioredoxin | cytosol | 1.11.1.7 | ECP02999172_RS21295 | -
r0010: Hydrogen-Peroxide:Hydrogen-Peroxide Oxidoreductase Ec:1.11.1.6 | 2 Hydrogen peroxide → 2 H2O + O2 | cytosol | 1.11.1.6 | ECP02999172_RS10620 or ECP02999172_RS22555 | -